One subsystem of Lactobacillus crispatus 214-1 (Tjmoutinho/Lactobacillus), a genome-scale metabolic model of Lactobacillus crispatus: 24 reactions and 1 gene.
The model file names no subsystems; reactions are grouped by the subsystem or pathway that their identifiers have in BiGG, VMH, KEGG or MetaCyc, so a group may be only a fragment of its pathway.

1. L-Glutamate:tRNA(Glu) ligase (AMP-forming), EC 6.1.1.17, 6.1.1.24
   ATP + L-Glutamate + tRNA-Glu -> PPi + AMP + H+ + L-Glutamyl-tRNA-Glu  (cytosol)
   Genes: 679188_._3_._peg_._1058

2. cobyrinate:L-glutamine amido-ligase (ADP-forming), EC 6.3.5.11
   2 ADP + 2 Phosphate + 2 L-Glutamate + 2 H+ + Cob(II)yrinate diamide -> 2 H2O + 2 ATP + 2 L-Glutamine + Cobyrinate  (cytosol)

3. precorrin-8X methylmutase, EC 5.4.1.2, 5.4.99.60
   Cobyrinate -> 2 H+ + Cobalt-precorrin 8  (cytosol)

4. ATP:cobinamide Cobeta-adenosyltransferase, EC 2.5.1.17
   ATP + H+ + Cobinamide -> Triphosphate + Adenosyl cobinamide  (cytosol)

5. ATP:cob(I)yrinic acid-a,c-diamide Cobeta-adenosyltransferase, EC 2.5.1.17
   Triphosphate + Adenosyl cobyrinate diamide -> ATP + H+ + Cob(I)yrinate diamide  (cytosol)

6. Adenosyl cobinamide kinase, EC 2.7.1.156
   ATP + Adenosyl cobinamide -> ADP + H+ + Adenosyl cobinamide phosphate  (cytosol)

7. Adenosyl cobinamide phosphate guanyltransferase, EC 2.7.7.62
   GTP + Adenosyl cobinamide phosphate -> PPi + H+ + Adenosylcobinamide-GDP  (cytosol)

8. Adenosylcobalamin 5'-phosphate synthase, EC 2.7.8.26
   alpha-Ribazole + Adenosylcobinamide-GDP -> H+ + GMP + Calomide  (cytosol)

9. adenosylcobinamide amidohydrolase, EC 3.5.1.90
   H2O + Adenosyl cobinamide -> 1-Aminopropan-2-ol + Adenosylcobyric acid  (cytosol)

10. adenosylcobyric acid synthase (glutamine-hydrolysing), EC 6.3.5.10
   4 ADP + 4 Phosphate + 4 L-Glutamate + 4 H+ + Adenosylcobyric acid -> 4 H2O + 4 ATP + 4 L-Glutamine + Adenosyl cobyrinate diamide  (cytosol)

11. sirohydrochlorin cobalt-lyase, EC 4.99.1.3
   2 H+ + Cobalt-precorrin 2 -> Co2+ + Sirohydrochlorin  (cytosol)

12. S-Adenosyl-L-methionine:uroporphyrin-III C-methyltransferase, EC 4.99.1.4
   Sirohydrochlorin + Fe2+ -> 2 H+ + Siroheme  (cytosol)

13. Nicotinate-nucleotide:dimethylbenzimidazole phospho-D-ribosyltransferase, EC 2.4.2.21
   Nicotinate ribonucleotide + Dimethylbenzimidazole -> H+ + Niacin + alpha-Ribazole 5'-phosphate  (cytosol)

14. alpha-ribazole 5-phosphate phosphatase, EC 3.1.3.73
   H2O + alpha-Ribazole 5'-phosphate -> Phosphate + alpha-Ribazole  (cytosol)

15. protoheme ferro-lyase (protoporphyrin-forming), EC 4.99.1.1
   Heme + 2 H+ -> Protoporphyrin + Fe2+  (cytosol)

16. Protoporphyrinogen-IX:oxygen oxidoreductase, EC 1.3.3.4
   6 H2O + 2 Protoporphyrin -> 3 O2 + 2 ProtoporphyrinogenIX  (cytosol)

17. Coproporphyrinogen:oxygen oxidoreductase(decarboxylating), EC 1.3.3.3
   2 H2O + 2 CO2 + ProtoporphyrinogenIX -> O2 + 2 H+ + CoproporphyrinogenIII  (cytosol)

18. Uroporphyrinogen-III carboxy-lyase, EC 4.1.1.37
   4 CO2 + CoproporphyrinogenIII -> 4 H+ + UroporphyrinogenIII  (cytosol)

19. S-Adenosyl-L-methionine:uroporphyrin-III C-methyltransferase, EC 2.1.1.107
   2 S-Adenosyl-L-methionine + UroporphyrinogenIII -> 2 S-Adenosyl-homocysteine + H+ + Precorrin 2  (cytosol)

20. cobalt-precorrin-4 methyltransferase, EC 2.1.1.133
   S-Adenosyl-homocysteine + H+ + Cobalt-precorrin 5 -> S-Adenosyl-L-methionine + Cobalt-precorrin 4  (cytosol)

21. precorrin-3B C17-methyltransferase, EC 2.1.1.131
   S-Adenosyl-homocysteine + Cobalt-precorrin 4 -> S-Adenosyl-L-methionine + Cobalt-precorrin 3  (cytosol)

22. S-Adenosyl-L-methionine:uroporphyrin-III C-methyltransferase, EC 1.3.1.76
   NAD + Precorrin 2 -> NADH + 2 H+ + Sirohydrochlorin  (cytosol)

23. precorrin-6A reductase, EC 1.3.1.54
   NADP + Cobalt-precorrin 6B -> NADPH + H+ + Cobalt-precorrin 6  (cytosol)

24. Fe(II):oxygen oxidoreductase, EC 1.16.3.1
   2 H2O + 4 fe3 -> O2 + 4 H+ + 4 Fe2+  (cytosol)

Subsystem: Porphyrin and chlorophyll metabolism